One subsystem of Ralstonia_solanacearum_GMI1000_SEED_model (yw595/SEED), a genome-scale metabolic model of Ralstonia pseudosolanacearum GMI1000: 3 reactions and 3 genes.

reaction | equation | compartment | EC | gene rule | PMID
D-Galactonate hydro-lyase | D-Galactonate -> H2O + 2-Dehydro-3-deoxy-D-galactonate | cytosol | 4.2.1.6 | peg.2751 | -
ATP:2-dehydro-3-deoxy-galactonokinase | ATP + 2-Dehydro-3-deoxy-D-galactonate <-> ADP + 2-Dehydro-3-deoxy-D-galactonate 6-phosphate | cytosol | 2.7.1.178, 2.7.1.58 | peg.2759 | -
2-Dehydro-3-deoxy-D-galactonate-6-phosphate | 2-Dehydro-3-deoxy-D-galactonate 6-phosphate <-> Pyruvate + Glyceraldehyde3-phosphate | cytosol | 4.1.2.21, 4.1.2.55 | peg.2752 | -

Genes: peg.2751, peg.2752, peg.2759

Subsystem: D-galactonate catabolism